Path2Models BMID000000140935: Tryptophan metabolism
Organism: Oceanobacillus iheyensis (strain DSM 14371 / JCM 11309 / KCTC 3954 / HTE831)
20 reactions and 32 genes.
The model assigns no subsystems; reactions are grouped by the KEGG pathway of their KEGG reaction, so a group may be only a fragment of its pathway. Arrows are two-way because the pipeline did not curate directions.

1. (S)-3-Hydroxybutanoyl-CoA hydro-lyase (MNXR1863_i), EC 4.2.1.-, 4.2.1.116, 4.2.1.17, 4.2.1.55
   H2O + crotonoyl-CoA(4-) ⇌ (S)-3-hydroxybutanoyl-CoA(4-)  (intracellular)
   Genes: OB2120 or MetaCyc_GI2A_747_MONOMER

2. (S)-3-Hydroxybutanoyl-CoA:NAD+ oxidoreductase (MNXR2899_i), EC 1.1.1.157, 1.1.1.211, 1.1.1.35
   H(+) + NADH(2-) + acetoacetyl-CoA(4-) ⇌ (S)-3-hydroxybutanoyl-CoA(4-) + NAD(+)  (intracellular)
   Genes: OB2395 or OB0997 or OB3012

3. 2-oxoadipate dehydrogenase complex (MNXR103_i), EC 1.2.1.52, 1.2.4.2, 1.8.1.4, 2.3.1.61
   CoA + 2-oxoadipate(2-) + NAD(+) ⇌ NADH(2-) + CO(2) + glutaryl-CoA(5-)  (intracellular)
   Genes: OB1089

4. Indole-3-acetaldehyde:NAD+ oxidoreductase (MNXR654_i), EC 1.2.1.3
   H2O + indole-3-acetaldehyde + NAD(+) ⇌ 2 H(+) + NADH(2-) + indole-3-acetate  (intracellular)
   Genes: OB0222 or OB0484 or OB0861 or OB1857 or OB2534 or OB2707 or OB2840 or MetaCyc_GI2A_537_MONOMER or MetaCyc_GI2A_1932_MONOMER or MetaCyc_GI2A_2620_MONOMER

5. Indole-3-acetamide amidohydrolase (MNXR55042_i), EC 3.5.1.4
   H2O + indole-3-acetamide ⇌ NH4(+) + indole-3-acetate  (intracellular)
   Genes: OB0711 or MetaCyc_GI2A_2445_MONOMER

6. 5-Hydroxyindoleacetaldehyde:NAD+ oxidoreductase (MNXR275_i), EC 1.2.1.3
   2 H(+) + NADH(2-) + (5-hydroxyindol-3-yl)acetate ⇌ (5-hydroxyindol-3-yl)acetaldehyde + H2O + NAD(+)  (intracellular)
   Genes: OB0222 or OB0484 or OB0861 or OB1857 or OB2534 or OB2707 or OB2840 or MetaCyc_GI2A_537_MONOMER or MetaCyc_GI2A_1932_MONOMER or MetaCyc_GI2A_2620_MONOMER

7. 5-hydroxyindoleacetaldehyde:oxygen oxidoreductase (MNXR274_i), EC 1.2.3.1
   H(+) + (5-hydroxyindol-3-yl)acetate + hydrogen peroxide ⇌ (5-hydroxyindol-3-yl)acetaldehyde + H2O + dioxygen  (intracellular)
   Genes: OB0222 or OB0484 or OB0861 or OB1857 or OB2534 or OB2707 or OB2840

8. R02670 (MNXR46091_i), EC 1.11.1.21, 1.11.1.6
   2 H(+) + 2 hydrogen peroxide + 2 superoxide + Cinnavalininate ⇌ 2 3-hydroxyanthranilate + 4 dioxygen  (intracellular)
   Genes: OB0435 or OB0633 or OB2659 or OB2782 or OB3262

9. 3-Hydroxy-L-kynurenine hydrolase (MNXR2978_i), EC 3.7.1.3
   H2O + 3-hydroxy-L-kynurenine zwitterion ⇌ H(+) + L-alanine zwitterion + 3-hydroxyanthranilate  (intracellular)
   Genes: OB0756 or MetaCyc_GI2A_821_MONOMER

10. 3-Hydroxyanthranilate:oxygen 3,4-oxidoreductase (decyclizing) (MNXR153_i), EC 1.13.11.6
   H(+) + cis,cis-2-amino-3-(3-oxoprop-1-enyl)but-2-enedioate ⇌ 3-hydroxyanthranilate + dioxygen  (intracellular)

11. L-tryptophan:oxygen 2,3-oxidoreductase (decyclizing) (MNXR5138_i), EC 1.13.11.11, 1.13.11.52
   dioxygen + L-tryptophan zwitterion ⇌ N-formyl-L-kynurenine zwitterion  (intracellular)
   Genes: OB0754

12. N-Formyl-L-kynurenine amidohydrolase (MNXR2258_i), EC 3.5.1.9
   H(+) + L-kynurenine zwitterion + formate ⇌ N-formyl-L-kynurenine zwitterion + H2O  (intracellular)
   Genes: OB0755

13. Formylkynurenine hydrolase (MNXR3226_i), EC 3.7.1.3
   H(+) + N-formylanthranilate + L-alanine zwitterion ⇌ N-formyl-L-kynurenine zwitterion + H2O  (intracellular)
   Genes: OB0756

14. L-Kynurenine,NADPH:oxygen oxidoreductase (3-hydroxylating) (MNXR3185_i), EC 1.14.13.9
   H2O + NADP(+) + 3-hydroxy-L-kynurenine zwitterion ⇌ H(+) + L-kynurenine zwitterion + dioxygen + NADPH  (intracellular)

15. L-Kynurenine hydrolase (MNXR3184_i), EC 3.7.1.3
   H2O + L-kynurenine zwitterion ⇌ H(+) + anthranilate + L-alanine zwitterion  (intracellular)
   Genes: OB0756 or MetaCyc_GI2A_821_MONOMER

16. N-Formylanthranilate amidohydrolase (MNXR9861_i), EC 3.5.1.9
   H2O + N-formylanthranilate ⇌ H(+) + anthranilate + formate  (intracellular)
   Genes: OB0755

17. Aryl-formylamine amidohydrolase (MNXR9863_i), EC 3.5.1.9
   H2O + 5-hydroxy-N-formylkynurenine ⇌ H(+) + 5-hydroxy-L-kynurenine + formate  (intracellular)
   Genes: OB0755

18. Acetyl-CoA:acetyl-CoA C-acetyltransferase (MNXR341_i), EC 2.3.1.16, 2.3.1.9
   CoA + acetoacetyl-CoA(4-) ⇌ 2 acetyl-CoA(4-)  (intracellular)
   Genes: OB0676 or OB0689 or OB2632 or OB3013

19. R04293 (MNXR4558_i)
   H2O + quinolinate(2-) ⇌ cis,cis-2-amino-3-(3-oxoprop-1-enyl)but-2-enedioate  (intracellular)

20. indole-3-ethanol:NADP+ oxidoreductase (MNXR6875_i), EC 1.1.1.-, 1.1.1.191, 1.1.1.2
   H(+) + indole-3-acetaldehyde + NADPH ⇌ tryptophol + NADP(+)  (intracellular)
   Genes: MetaCyc_GI2A_851_MONOMER

Genes: OB2395, OB0997, OB3012, OB2120, MetaCyc_GI2A_747_MONOMER, OB0676, OB0689, OB2632, OB3013, OB0435, OB0633, OB2659, OB2782, OB3262, OB0755, OB1089, OB0756, MetaCyc_GI2A_821_MONOMER, OB0754, OB0222, OB0484, OB0861, OB1857, OB2534, OB2707, OB2840, MetaCyc_GI2A_537_MONOMER, MetaCyc_GI2A_1932_MONOMER, MetaCyc_GI2A_2620_MONOMER, OB0711, MetaCyc_GI2A_2445_MONOMER, MetaCyc_GI2A_851_MONOMER